One subsystem of Agrobacterium tumefaciens str. C58 (ModelSEED/ProjectNotebooks), a genome-scale metabolic model of Agrobacterium fabrum str. C58: 7 reactions and 7 genes.
The model file names no subsystems; reactions are grouped by the subsystem or pathway that their identifiers have in BiGG, VMH, KEGG or MetaCyc, so a group may be only a fragment of its pathway.

reaction | equation | compartment | EC | gene rule | PMID
5-methyltetrahydrofolate:NADP+ oxidoreductase | 5-Methyltetrahydrofolate + NADP ⇌ NADPH + H+ + 5-10-Methylenetetrahydrofolate | cytosol | 1.5.1.20 | peg_490 or peg_126 or peg_1825 | -
5,10-methylenetetrahydrofolate:NADP+ oxidoreductase | 5-10-Methylenetetrahydrofolate + NADP ⇌ NADPH + 5-10-Methenyltetrahydrofolate | cytosol | 1.5.1.5 | peg_1502 | -
5,10-Methenyltetrahydrofolate 5-hydrolase(decyclizing) | H2O + 5-10-Methenyltetrahydrofolate ⇌ H+ + 10-Formyltetrahydrofolate | cytosol | 3.5.4.9 | peg_1502 | -
5-methyltetrahydrofolate:NAD+ oxidoreductase | 5-Methyltetrahydrofolate + NAD ⇌ NADH + H+ + 5-10-Methylenetetrahydrofolate | cytosol | 1.5.1.20 | peg_490 or peg_126 or peg_1825 | -
5-Formyltetrahydrofolate cyclo-ligase (ADP-forming) | ATP + 5-Formyltetrahydrofolate → ADP + 5-10-Methenyltetrahydrofolate + Phosphate | cytosol | 6.3.3.2 | peg_2875 | -
5,6,7,8-Tetrahydrofolate:NADP+ oxidoreductase | Tetrahydrofolate + NADP ⇌ NADPH + H+ + Dihydrofolate | cytosol | 1.5.1.3 | peg_2366 or peg_414 | -
Dihydrofolate:NADP+ oxidoreductase | Dihydrofolate + NADP ⇌ Folate + NADPH + H+ | cytosol | 1.5.1.3 | peg_2366 or peg_414 | -

Subsystem: One carbon pool by folate